Phosphatidylcholine Biosynthesis PC(24:0/18:4(6Z,9Z,12Z,15Z)) (SMP0015009, PW015880)

Organism: Homo sapiens
Category: Metabolite Pathway / Metabolic

Summary:
Phosphatidylcholines (PC) are a class of phospholipids that incorporate a phosphocholine headgroup into a diacylglycerol backbone. They are the most abundant phospholipid in eukaryotic cell membranes and has both structural and signalling roles. In eukaryotes, there exist two phosphatidylcholine biosynthesis pathways: the Kennedy pathway and the methylation pathway. The Kennedy pathway begins with the direct phosphorylation of free choline into phosphocholine followed by conversion into CDP-choline and subsequently phosphatidylcholine. It is the major synthesis route in animals. The methylation pathway involves the 3 successive methylations of phosphatidylethanolamine to form phosphatidylcholine. The first reaction of the Kennedy pathway involves the cytosol-localized enzyme choline/ethanolamine kinase catalyzing the conversion of choline into phosphocholine. Second, choline-phosphate cytidylyltransferase, localized to the endoplasmic reticulum membrane, catalyzes the conversion of phosphocholine to CDP-choline. Last, choline/ethanolaminephosphotransferase catalyzes phosphatidylcholine biosynthesis from CDP-choline. It requires either magnesium or manganese ions as cofactors. A parallel Kennedy pathway forms phosphatidylethanolamine from ethanolamine - the only difference being a different enzyme, ethanolamine-phosphate cytidylyltransferase, catalyzing the second step. Phosphatidylethanolamine is also synthesized from phosphatidylserine in the mitochondrial membrane by phosphatidylserine decarboxylase. Phosphatidylethanolamine funnels into the methylation pathway in which phosphatidylethanolamine N-methyltransferase (PEMT) then catalyzes three sequential N-methylation steps to convert phosphatidylethanolamine to phosphatidylcholine. PEMT uses S-adenosyl-L-methionine as a methyl donor.

Reactions:
1. PS(24:0/18:4(6Z,9Z,12Z,15Z)) => PE(24:0/18:4(6Z,9Z,12Z,15Z)) + Carbon dioxide; catalysed by Phosphatidylserine decarboxylase proenzyme (PISD)
2. PE(24:0/18:4(6Z,9Z,12Z,15Z)) + S-Adenosylmethionine => S-Adenosylhomocysteine + PE-NMe(24:0/18:4(6Z,9Z,12Z,15Z)); catalysed by Phosphatidylethanolamine N-methyltransferase (PEMT)
3. PE-NMe(24:0/18:4(6Z,9Z,12Z,15Z)) + S-Adenosylmethionine => S-Adenosylhomocysteine + PE-NMe2(24:0/18:4(6Z,9Z,12Z,15Z)); catalysed by Phosphatidylethanolamine N-methyltransferase (PEMT); EC 2.1.1.71
4. PE-NMe2(24:0/18:4(6Z,9Z,12Z,15Z)) + S-Adenosylmethionine => S-Adenosylhomocysteine + PC(24:0/18:4(6Z,9Z,12Z,15Z)); catalysed by Phosphatidylethanolamine N-methyltransferase (PEMT); EC 2.1.1.71
5. Ethanolamine + Adenosine triphosphate => Adenosine diphosphate + Hydrogen Ion + O-Phosphoethanolamine; catalysed by Choline kinase alpha (CHKA); EC 2.7.1.82
6. Cytidine triphosphate + O-Phosphoethanolamine => CDP-Ethanolamine + Pyrophosphate; catalysed by Ethanolamine-phosphate cytidylyltransferase (PCYT2); EC 2.7.7.14
7. CDP-Ethanolamine + DG(24:0/18:4(6Z,9Z,12Z,15Z)/0:0) => Cytidine monophosphate + PE(24:0/18:4(6Z,9Z,12Z,15Z)); catalysed by Choline/ethanolaminephosphotransferase 1 (CEPT1)
8. Choline + Adenosine triphosphate => Adenosine diphosphate + Phosphorylcholine; catalysed by Choline kinase alpha (CHKA)
9. Cytidine triphosphate + Phosphorylcholine => CDP-Choline + Pyrophosphate; catalysed by Choline-phosphate cytidylyltransferase A (PCYT1A); EC 2.7.7.15
10. CDP-Choline + DG(24:0/18:4(6Z,9Z,12Z,15Z)/0:0) => Cytidine monophosphate + Hydrogen Ion + PC(24:0/18:4(6Z,9Z,12Z,15Z)); catalysed by Choline/ethanolaminephosphotransferase 1 (CEPT1)

Proteins:
Phosphatidylethanolamine N-methyltransferase (PEMT, Q9UBM1); Phosphatidylserine decarboxylase proenzyme (PISD, Q9UG56); Ethanolamine-phosphate cytidylyltransferase (PCYT2, Q99447); Choline/ethanolaminephosphotransferase 1 (CEPT1, Q9Y6K0); Choline kinase alpha (CHKA, P35790); Choline-phosphate cytidylyltransferase A (PCYT1A, P49585)

Metabolites:
Adenosine diphosphate; Adenosine triphosphate; CDP-Choline; CDP-Ethanolamine; Carbon dioxide; Choline; Cytidine monophosphate; Cytidine triphosphate; DG(24:0/18:4(6Z,9Z,12Z,15Z)/0:0); Ethanolamine; Hydrogen Ion; O-Phosphoethanolamine; PC(24:0/18:4(6Z,9Z,12Z,15Z)); PE(24:0/18:4(6Z,9Z,12Z,15Z)); PE-NMe(24:0/18:4(6Z,9Z,12Z,15Z)); PE-NMe2(24:0/18:4(6Z,9Z,12Z,15Z)); PS(24:0/18:4(6Z,9Z,12Z,15Z)); Phosphorylcholine; Pyrophosphate; S-Adenosylhomocysteine; S-Adenosylmethionine

References:
PMID 19915674, PMID 22791820, PMID 10893425, PMID 24387990, PMID 24387991, PMID 7918629, PMID 9083101, PMID 14702039